Organism: Bos taurus
Category: Metabolic
Propagated by homology from PW027252

Reactions among these elements
1. Dihydroxyacetone phosphate + NADH => Glycerol 3-phosphate + NAD; catalysed by Glycerol-3-phosphate dehydrogenase [NAD(+)], cytoplasmic (GPD1)
2. Heneicosanoyl-CoA + Glycerol 3-phosphate => Coenzyme A + LysoPA(21:0/0:0); catalysed by Glycerol-3-phosphate acyltransferase (GNPAT)
3. LysoPA(21:0/0:0) + Octanoyl-CoA => Coenzyme A + PA(21:0/8:0); catalysed by 1-Acyl-sn-glycerol-3-phosphate acyltransferase (AGPAT1)
4. PA(21:0/8:0) + Water => DG(21:0/8:0/0:0) + Phosphate; catalysed by Phosphatidate phosphatase
5. DG(21:0/8:0/0:0) + Nonadecanoyl-CoA => TG(21:0/8:0/19:0) + Coenzyme A; catalysed by Diacylglycerol O-acyltransferase

Proteins
Glycerol-3-phosphate dehydrogenase [NAD(+)], cytoplasmic (GPD1, Q5EA88)

Metabolites
Coenzyme A; DG(21:0/8:0/0:0); Dihydroxyacetone phosphate; Glycerol 3-phosphate; Heneicosanoyl-CoA; Hydrogen Ion; LysoPA(21:0/0:0); NAD; NADH; Nonadecanoyl-CoA; Octanoyl-CoA; PA(21:0/8:0); Phosphate; TG(21:0/8:0/19:0); Water

Summary
A triglyceride (TG, triacylglycerol, TAG, or triacylglyceride) is an ester derived from glycerol and three fatty acids. Triglycerides are the main constituents of body fat in humans and other animals, as well as vegetable fat. They are also present in the blood to enable the bidirectional transference of adipose fat and blood glucose from the liver, and are a major component of human skin oils. (Wikipedia) De novo biosynthesis of triglycerides is also known as the phosphatidic acid pathway, and it is mainly associated with the liver and adipose tissue. All membrane-localized enzymes are coloured dark green in the image. First, dihydroxyacetone phosphate (or glycerone phosphate) from glycolysis is used by the cytosolic enzyme glycerol-3-phosphate dehydrogenase [NAD(+)] to synthesize sn-glycerol 3-phosphate. Second, the mitochondrial outer membrane enzyme glycerol-3-phosphate acyltransferase esterifies an acyl-group to the sn-1 position of sn-glycerol 3-phosphate to form 1-acyl-sn-glycerol 3-phosphate (lysophosphatidic acid or LPA). The next three steps are localized to the endoplasmic reticulum membrane. The enzyme 1-acyl-sn-glycerol-3-phosphate acyltransferase converts LPA into phosphatidic acid (1,2-diacyl-sn-glycerol 3-phosphate) by esterifying an acyl-group to the sn-2 position of the glycerol backbone. Next, magnesium-dependent phosphatidate phosphatase catalyzes the conversion of phosphatidic acid into diacylglycerol. Last, the enzyme diacylglycerol O-acyltransferase synthesizes triacylglycerol from diacylglycerol and a fatty acyl-CoA.

Pathway: De Novo Triacylglycerol Biosynthesis TG(21:0/8:0/19:0) (PW160014)